One subsystem of AGORA2 Pseudomonas aeruginosa PA14, a genome-scale metabolic model of Pseudomonas aeruginosa PA14, version 2.01: 19 reactions and 36 genes.
Reactions are grouped by the subsystem they have in other AGORA2 strains.

1. ATP:erythritol 4-phosphotransferase
   ATP + Erythritol <-> ADP + D-Erythritol 4-phosphate  (cytoplasm)
   Genes: CIA_RS24635 or WP_003087165.1 or WP_003092168.1 or WP_003138054.1 or CIA_RS24650

2. D-Fructose 1-Phosphate D-Glyceraldehyde-3-Phosphate-Lyase, EC 4.1.2.13
   D-Fructose 1-phosphate <-> Dihydroxyacetone phosphate + D-Glyceraldehyde  (cytoplasm)
   Genes: CIA_RS28905
   Rhea 30854; KEGG R02568; MetaNetX MNXR99460

3. Rhamnulose-1-phosphate aldolase, EC 4.1.2.19
   L-Rhamnulose 1-phosphate <-> Dihydroxyacetone phosphate + (S)-lactaldehyde  (cytoplasm)
   Genes: CIA_RS24805
   MetaNetX MNXR84117

4. Triokinase, EC 2.7.1.28
   ATP + D-Glyceraldehyde -> ADP + Glyceraldehyde 3-phosphate + proton  (cytoplasm)
   Genes: CIA_RS11470 or WP_003140617.1
   KEGG R01059; MetaNetX MNXR104940

5. Fructose-2, 6-Bisphosphate 2-Phosphatase, EC 3.1.3.46
   beta-D-fructofuranose 2,6-bisphosphate(4-) + Water -> D-Fructose 6-phosphate + hydrogenphosphate  (cytoplasm)
   Genes: WP_003106611.1
   KEGG R02731; MetaNetX MNXR99466

6. ADP:D-fructose-6-phosphate 1-phosphotransferase
   ADP + D-Fructose 6-phosphate <-> AMP + D-Fructose 1,6-bisphosphate + proton  (cytoplasm)
   Genes: WP_003088307.1 or CIA_RS16075

7. D-Fructose-6-phosphate D-erythrose-4-phosphate-lyase, EC 4.1.2.22
   D-Fructose 6-phosphate + hydrogenphosphate -> Acetyl phosphate + D-Erythrose 4-phosphate + Water  (cytoplasm)
   Genes: CIA_RS24805
   MetaNetX MNXR84793

8. mannitol-1-phosphate 5-dehydrogenase, EC 1.1.1.17
   D-Mannitol 1-phosphate + Nicotinamide adenine dinucleotide <-> D-Fructose 6-phosphate + proton + Nicotinamide adenine dinucleotide - reduced  (cytoplasm)
   MetaNetX MNXR83262

9. Mannose-6-Phosphate Isomerase, EC 5.3.1.8
   D-Mannose 6-phosphate <-> D-Fructose 6-phosphate  (cytoplasm)
   Genes: CIA_RS32325 or CIA_RS24490 or CIA_RS18750
   KEGG R01819; MetaNetX MNXR101382

10. Fucokinase, EC 2.7.1.52
   ATP + L-fucose -> ADP + L-Fucose 1-phosphate + proton  (cytoplasm)
   Genes: WP_003138072.1 or CIA_RS24540
   MetaNetX MNXR99595

11. mannose-1-phosphate guanylyltransferase, EC 2.7.7.13
   GTP + proton + D-Mannose 1-phosphate -> GDP-alpha-D-mannose(2-) + Diphosphate  (cytoplasm)
   Genes: WP_003117959.1 or WP_003117959.1
   Rhea 15232; KEGG R00885; MetaNetX MNXR101375

12. GDP-D-mannose:NAD+ 6-oxidoreductase, EC 1.1.1.132
   GDP-alpha-D-mannose(2-) + Water + 2 Nicotinamide adenine dinucleotide <-> GDP-D-mannuronate + 3 proton + 2 Nicotinamide adenine dinucleotide - reduced  (cytoplasm)
   Genes: CIA_RS24435 or WP_003110461.1 or CIA_RS24435 or WP_003110461.1
   MetaNetX MNXR6837

13. GDP-D-Mannose Dehydratase, EC 4.2.1.47
   GDP-alpha-D-mannose(2-) -> GDP-4-dehydro-6-deoxy-alpha-D-mannose(2-) + Water  (cytoplasm)
   Genes: WP_003096890.1 or CIA_RS32315 or CIA_RS32320
   Rhea 23823; KEGG R00888; MetaNetX MNXR100377

14. Mannose-1-Phosphate Guanylyltransferase (GDP), EC 2.7.7.22
   GDP + proton + D-Mannose 1-phosphate -> GDP-alpha-D-mannose(2-) + hydrogenphosphate  (cytoplasm)
   Genes: CIA_RS24490 or CIA_RS32325 or CIA_RS32325 or CIA_RS24490
   Rhea 12908; KEGG R00883; MetaNetX MNXR101376

15. D-mannitol dehydrogenase, EC 1.1.1.67, 1.1.1.11
   D-Mannitol + Nicotinamide adenine dinucleotide <-> D-Fructose + proton + Nicotinamide adenine dinucleotide - reduced  (cytoplasm)
   Genes: CIA_RS17985 or WP_003139353.1
   MetaNetX MNXR79224

16. Hexokinase (D-Fructose:ATP), EC 2.7.1.1, 2.7.1.4
   ATP + D-Fructose -> ADP + D-Fructose 6-phosphate + proton  (cytoplasm)
   Genes: CIA_RS17995 or WP_003139348.1
   KEGG R00867; MetaNetX MNXR100614

17. xylose isomerase, EC 5.3.1.5
   D-glucose <-> D-Fructose  (cytoplasm)
   Genes: CIA_RS36015 or WP_003100194.1
   MetaNetX MNXR93649

18. Phosphomannomutase, EC 5.4.2.8
   D-Mannose 1-phosphate <-> D-Mannose 6-phosphate  (cytoplasm)
   Genes: CIA_RS33010 or CIA_RS0106400
   Rhea 11143; KEGG R01818; MetaNetX MNXR101729

19. salicylaldehyde:NAD+ oxidoreductase
   Water + Nicotinamide adenine dinucleotide + Salicylaldehyde <-> 2 proton + Nicotinamide adenine dinucleotide - reduced + Salicylic acid, o-Hydroxybenzoic acid  (cytoplasm)
   Genes: WP_003091393.1 or CIA_RS23340 or CIA_RS22280 or WP_003111187.1 or WP_004365023.1

Genes: WP_003088307.1, CIA_RS16075, CIA_RS24435, WP_003110461.1, CIA_RS24635, WP_003087165.1, WP_003092168.1, WP_003138054.1, CIA_RS24650, CIA_RS24805, CIA_RS28905, WP_003106611.1, WP_003138072.1, CIA_RS24540, WP_003096890.1, CIA_RS32315, CIA_RS32320, CIA_RS17995, WP_003139348.1, WP_003117959.1, CIA_RS24490, CIA_RS32325, CIA_RS18750, CIA_RS17985, WP_003139353.1, CIA_RS33010, CIA_RS0106400, WP_003091393.1, CIA_RS23340, CIA_RS22280, WP_003111187.1, WP_004365023.1, CIA_RS11470, WP_003140617.1, CIA_RS36015, WP_003100194.1

Subsystem: Fructose and mannose metabolism